# Phosphonate and phosphinate metabolism - Pantoea sp. MT58
KEGG pathway pamt00440
Organism: Pantoea sp. MT58 (Prokaryotes > Bacteria > Enterobacteria > Pantoea)
Projected from a reference pathway through KEGG orthologs, so not all of it need apply to this organism.
Only part of this genome's gene assignments is listed here.
Class: Metabolism > Metabolism of other amino acids

## Reactions
- Methylphosphonate => alpha-D-Ribose 1-methylphosphonate 5-triphosphate. ATP + Methylphosphonate <=> alpha-D-Ribose 1-methylphosphonate 5-triphosphate + Adenine (R10185, EC 2.7.8.37). Catalysed by alpha-D-ribose 1-methylphosphonate 5-triphosphate synthase subunit PhnL: phnL (IAI47_07780); alpha-D-ribose 1-methylphosphonate 5-triphosphate synthase subunit PhnH: phnH (IAI47_07760); alpha-D-ribose 1-methylphosphonate 5-triphosphate synthase subunit PhnG: phnG (IAI47_07755).
- alpha-D-Ribose 1-methylphosphonate 5-triphosphate => alpha-D-Ribose 1-methylphosphonate 5-phosphate. alpha-D-Ribose 1-methylphosphonate 5-triphosphate + H2O <=> alpha-D-Ribose 1-methylphosphonate 5-phosphate + Diphosphate (R10186, EC 3.6.1.63). Catalysed by alpha-D-ribose 1-methylphosphonate 5-triphosphate diphosphatase: phnM (IAI47_07785).
- alpha-D-Ribose 1,2-cyclic phosphate 5-phosphate => D-Ribose 1,5-bisphosphate. alpha-D-Ribose 1,2-cyclic phosphate 5-phosphate + H2O <=> D-Ribose 1,5-bisphosphate (R10205, EC 3.1.4.55). Catalysed by phosphoribosyl 1,2-cyclic phosphate phosphodiesterase: phnP (IAI47_07795).
